One subsystem of Result_M_barkeri_iMG746 (ankueken/SCC), a genome-scale metabolic model of an organism or community that the file does not name: 23 reactions and 23 genes.

reaction | equation | compartment | EC | gene rule | PMID
ADP specific glucokinase | ADP + D-Glucose => AMP + D-Glucose-6-phosphate + H | cytosol | - | Mbar_A2004 or Mbar_A2005 | -
glucose 6 phosphate isomerase | D-Glucose-6-phosphate => D-Fructose-6-phosphate | cytosol | 5.3.1.9 | Mbar_A1750 | -
ADP specific phosphofructokinase | ADP + D-Fructose-6-phosphate => AMP + D-Fructose-1-6-bisphosphate + H | cytosol | - | Mbar_A2004 or Mbar_A2005 | -
fructose bisphosphate aldolase | D-Fructose-1-6-bisphosphate => Dihydroxyacetone-phosphate + Glyceraldehyde-3-phosphate | cytosol | 4.1.2.13 | Mbar_A0753 or Mbar_A0920 | -
fructose bisphosphate aldolase | Dihydroxyacetone-phosphate + Glyceraldehyde-3-phosphate => D-Fructose-1-6-bisphosphate | cytosol | 4.1.2.13 | Mbar_A0753 or Mbar_A0920 | -
fructose bisphosphatase | D-Fructose-1-6-bisphosphate + H2O => D-Fructose-6-phosphate + Phosphate | cytosol | 3.1.3.11 | Mbar_A1836 | -
glucose 6 phosphate isomerase | D-Fructose-6-phosphate => D-Glucose-6-phosphate | cytosol | 5.3.1.9 | Mbar_A1750 | -
triose phosphate isomerase | Dihydroxyacetone-phosphate => Glyceraldehyde-3-phosphate | cytosol | 5.3.1.1 | Mbar_A0934 | -
glyceraldehyde 3 phosphate dehydrogenase | Glyceraldehyde-3-phosphate + Nicotinamide-adenine-dinucleotide + Phosphate => 3-Phospho-D-glyceroyl-phosphate + H + Nicotinamide-adenine-dinucleotide-reduced | cytosol | 1.2.1.12, 1.2.1.59 | Mbar_A2189 or Mbar_A3564 | -
acylphosphatase | 3-Phospho-D-glyceroyl-phosphate + H2O => 3-Phospho-D-glycerate + H + Phosphate | cytosol | 3.6.1.7 | Mbar_A3282 | -
phosphoglycerate kinase | 3-Phospho-D-glycerate + ATP => 3-Phospho-D-glyceroyl-phosphate + ADP | cytosol | 2.7.2.3 | Mbar_A1808 or Mbar_A3562 | -
glyceraldehyde 3 phosphate dehydrogenase | 3-Phospho-D-glyceroyl-phosphate + H + Nicotinamide-adenine-dinucleotide-reduced => Glyceraldehyde-3-phosphate + Nicotinamide-adenine-dinucleotide + Phosphate | cytosol | 1.2.1.12, 1.2.1.59 | Mbar_A2189 or Mbar_A3564 | -
glyceraldehyde 3 phosphate dehydrogenase NAD P   phosphorylating | Glyceraldehyde-3-phosphate + Nicotinamide-adenine-dinucleotide-phosphate + Phosphate => 3-Phospho-D-glyceroyl-phosphate + H + Nicotinamide-adenine-dinucleotide-phosphate-reduced | cytosol | - | Mbar_A2189 or Mbar_A3564 | -
glyceraldehyde 3 phosphate dehydrogenase NAD P   phosphorylating | 3-Phospho-D-glyceroyl-phosphate + H + Nicotinamide-adenine-dinucleotide-phosphate-reduced => Glyceraldehyde-3-phosphate + Nicotinamide-adenine-dinucleotide-phosphate + Phosphate | cytosol | - | Mbar_A2189 or Mbar_A3564 | -
triose phosphate isomerase | Glyceraldehyde-3-phosphate => Dihydroxyacetone-phosphate | cytosol | 5.3.1.1 | Mbar_A0934 | -
phosphoglycerate kinase | 3-Phospho-D-glyceroyl-phosphate + ADP => 3-Phospho-D-glycerate + ATP | cytosol | 2.7.2.3 | Mbar_A1808 or Mbar_A3562 | -
phosphoglycerate mutase | 3-Phospho-D-glycerate => D-Glycerate-2-phosphate | cytosol | 5.4.2.1, 5.4.2.11, 5.4.2.12 | Mbar_A0860 or Mbar_A1223 or Mbar_A2222 or Mbar_A2961 or Mbar_A3283 | -
enolase | D-Glycerate-2-phosphate => H2O + Phosphoenolpyruvate | cytosol | 4.2.1.11 | Mbar_A2850 | -
enolase | H2O + Phosphoenolpyruvate => D-Glycerate-2-phosphate | cytosol | 4.2.1.11 | Mbar_A2850 | -
phosphoglycerate mutase | D-Glycerate-2-phosphate => 3-Phospho-D-glycerate | cytosol | 5.4.2.1, 5.4.2.11, 5.4.2.12 | Mbar_A0860 or Mbar_A1223 or Mbar_A2222 or Mbar_A2961 or Mbar_A3283 | -
pyruvate kinase | ADP + H + Phosphoenolpyruvate => ATP + Pyruvate | cytosol | 2.7.1.40 | Mbar_A0175 | -
phosphoenolpyruvate synthase | ATP + H2O + Pyruvate => AMP + 2 H + Phosphoenolpyruvate + Phosphate | cytosol | 2.7.9.2 | Mbar_A2223 or Mbar_A3094 or Mbar_A3264 | -
pyruvate decarboxylase | H + Pyruvate => Acetaldehyde + CO2 | cytosol | 4.1.1.1 | Mbar_A1429 | -

Genes: Mbar_A3282, Mbar_A2850, Mbar_A0753, Mbar_A0920, Mbar_A1836, Mbar_A2189, Mbar_A3564, Mbar_A2004, Mbar_A2005, Mbar_A1750, Mbar_A1808, Mbar_A3562, Mbar_A0860, Mbar_A1223, Mbar_A2222, Mbar_A2961, Mbar_A3283, Mbar_A2223, Mbar_A3094, Mbar_A3264, Mbar_A0175, Mbar_A1429, Mbar_A0934

Subsystem: GlycolysisGluconeogenesis